Organism: Bos taurus
Category: Metabolic
Propagated by homology from PW017118

Summary
A triglyceride (TG, triacylglycerol, TAG, or triacylglyceride) is an ester derived from glycerol and three fatty acids. Triglycerides are the main constituents of body fat in humans and other animals, as well as vegetable fat. They are also present in the blood to enable the bidirectional transference of adipose fat and blood glucose from the liver, and are a major component of human skin oils (Wikipedia). De novo biosynthesis of triglycerides is also known as the phosphatidic acid pathway, and it is mainly associated with the liver and adipose tissue. All membrane-localized enzymes are coloured dark green in the image. First, dihydroxyacetone phosphate (or glycerone phosphate) from glycolysis is used by the cytosolic enzyme glycerol-3-phosphate dehydrogenase [NAD(+)] to synthesize sn-glycerol 3-phosphate. Second, the mitochondrial outer membrane enzyme glycerol-3-phosphate acyltransferase esterifies an acyl-group to the sn-1 position of sn-glycerol 3-phosphate to form 1-acyl-sn-glycerol 3-phosphate (lysophosphatidic acid or LPA). The next three steps are localized to the endoplasmic reticulum membrane. The enzyme 1-acyl-sn-glycerol-3-phosphate acyltransferase converts LPA into phosphatidic acid (1,2-diacyl-sn-glycerol 3-phosphate) by esterifying an acyl-group to the sn-2 position of the glycerol backbone. Next, magnesium-dependent phosphatidate phosphatase catalyzes the conversion of phosphatidic acid into diacylglycerol. Last, the enzyme diacylglycerol O-acyltransferase synthesizes triacylglycerol from diacylglycerol and a fatty acyl-CoA.

Proteins
Glycerol-3-phosphate dehydrogenase [NAD(+)], cytoplasmic (GPD1, Q5EA88); Dihydroxyacetone phosphate acyltransferase (GNPAT, A4IF87); Lipin 1 (LPIN1, E1BPE8); Diacylglycerol O-acyltransferase 1 (DGAT1, Q8MK44); 1-acyl-sn-glycerol-3-phosphate acyltransferase alpha (AGPAT1, Q95JH2)

Metabolites
Coenzyme A; DG(14:0/15:0/0:0); Dihydroxyacetone phosphate; Glycerol 3-phosphate; Hydrogen Ion; LPA(14:0/0:0); NAD; NADH; PA(14:0/15:0); Pentadecanoyl-CoA; Phosphate; Stearidonoyl-CoA; TG(14:0/15:0/18:4(6Z,9Z,12Z,15Z)); Tetradecanoyl-CoA; Water

Reactions and transport
1. NADH + Dihydroxyacetone phosphate + Hydrogen Ion => NAD + Glycerol 3-phosphate; catalyst: Glycerol-3-phosphate dehydrogenase [NAD(+)], cytoplasmic (GPD1)
2. Tetradecanoyl-CoA + Glycerol 3-phosphate => Coenzyme A + LPA(14:0/0:0); catalyst: Dihydroxyacetone phosphate acyltransferase (GNPAT)
3. Transport: LPA(14:0/0:0) [Mitochondrial Outer Membrane] => LPA(14:0/0:0) [Endoplasmic Reticulum Membrane]
4. Pentadecanoyl-CoA + LPA(14:0/0:0) => Coenzyme A + PA(14:0/15:0); catalyst: 1-acyl-sn-glycerol-3-phosphate acyltransferase alpha (AGPAT1)
5. Water + PA(14:0/15:0) => DG(14:0/15:0/0:0) + Phosphate; catalyst: Lipin 1 (LPIN1)
6. DG(14:0/15:0/0:0) + Stearidonoyl-CoA => Coenzyme A + TG(14:0/15:0/18:4(6Z,9Z,12Z,15Z)); catalyst: Diacylglycerol O-acyltransferase 1 (DGAT1)

Linked pathways
Glycolysis via Dihydroxyacetone phosphate

References
PMID 8944226

Pathway: De Novo Triacylglycerol Biosynthesis TG(14:0/15:0/18:4(6Z,9Z,12Z,15Z)) (SMP0072718, PW073734)